One subsystem of Generated by homology with MetaCyc database (JunGeng/Microbiota-D3), a genome-scale metabolic model of Streptococcus vestibularis ATCC 49124: 5 reactions and 5 genes.

1. glucosamine 6-phosphate isomerase;glucosamine-6-phosphate deaminase, EC 3.5.99.6
   alpha-D-glucosamine 6-phosphate + H2O <=> ammonium + beta-D-fructofuranose 6-phosphate  (system)
   Genes: WP_003093842.1

2. phosphohexose isomerase;phosphoglucose isomerase;glucose-6-phosphate isomerase;Glucose-6-phosphate isomerase;glucose 6-phosphate isomerase, EC 5.3.1.9
   D-glucose-6-phosphate <=> beta-D-fructofuranose 6-phosphate  (system)
   Genes: WP_003098105.1

3. glucokinase;alpha-D-glucopyranose 6-kinase;ATP:D-glucose 6-phosphotransferase;hexokinase, EC 2.7.1.1, 2.7.1.2
   ATP + D-Glucose => ADP + D-glucose-6-phosphate + H+  (system)
   Genes: EL076_RS03860 [WP_003094633.1]

4. UDP-N-acetylglucosamine pyrophosphorylase;N-acetylglucosamine-1-phosphate uridylyltransferase;N-acetylglucosamine-1-phosphate uridyltransferase;UDP-N-acetylglucosamine diphosphorylase, EC 2.7.7.23
   N-acetyl-alpha-D-glucosamine 1-phosphate + H+ + UTP => diphosphate + UDP-N-acetyl-alpha-D-glucosamine  (system)
   Genes: WP_003097650.1

5. UDP-N-acetylglucosamine C4-epimerase;UDP-N-acetylgalactosamine 4-epimerase;UDP-N-acetylglucosamine 4-epimerase;UDP-N-acetylglucosamine 4'-epimerase;UDP-N-acetyl-glucosamine 4-epimerase, EC 5.1.3.7
   UDP-N-acetyl-alpha-D-glucosamine <=> UDP-N-acetyl-alpha-D-galactosamine  (system)
   Genes: WP_003097024.1

Subsystem: UDP-N-acetyl-D-galactosamine biosynthesis II